Metabolic pathways - Capnocytophaga sputigena (part 3 of 4)
KEGG pathway cspu01100
Organism: Capnocytophaga sputigena (Prokaryotes > Bacteria > Bacteroidota > Capnocytophaga)
Projected from a reference pathway through KEGG orthologs, so not all of it need apply to this organism.
Only part of this genome's gene assignments is listed here.

## CDP-Tyv biosynthesis, Glc-1P => CDP-Par => CDP-Tyv (module M01029, partly present)
3) CDP-4-dehydro-6-deoxy-D-glucose <=> CDP-4-dehydro-3,6-dideoxy-D-glucose. CDP-4-dehydro-3,6-dideoxy-D-glucose + NAD+ + H2O <=> CDP-4-dehydro-6-deoxy-D-glucose + NADH + H+ (R03391, EC 1.17.1.1). Catalysed by CDP-4-dehydro-6-deoxyglucose reductase, E3: CGC55_10365; CDP-4-dehydro-6-deoxyglucose reductase, E1: CGC55_10350. Alternatively: CDP-4-dehydro-3,6-dideoxy-D-glucose + NADP+ + H2O <=> CDP-4-dehydro-6-deoxy-D-glucose + NADPH + H+ (R03392, EC 1.17.1.1). Catalysed by CDP-4-dehydro-6-deoxyglucose reductase, E3: CGC55_10365; CDP-4-dehydro-6-deoxyglucose reductase, E1: CGC55_10350.
4) CDP-4-dehydro-3,6-dideoxy-D-glucose <=> CDP-3,6-dideoxy-D-glucose. Reaction R04265.
5) CDP-3,6-dideoxy-D-glucose <=> CDP-3,6-dideoxy-D-mannose. Reaction R04266.

## Phenylalanine biosynthesis, chorismate => phenylpyruvate => phenylalanine (module M00024, partly present)
1) Chorismate <=> Prephenate (R01715, EC 5.4.99.5). Catalysed by chorismate mutase: CGC55_05220.
2) Prephenate <=> Phenylpyruvate. Prephenate <=> Phenylpyruvate + H2O + CO2 (R01373, EC 4.2.1.51). Catalysed by prephenate dehydratase: CGC55_07105.
3) Phenylpyruvate <=> L-Phenylalanine. L-Phenylalanine + 2-Oxoglutarate <=> Phenylpyruvate + L-Glutamate (R00694, EC 2.6.1.1). Catalysed by aspartate aminotransferase: CGC55_01430, CGC55_13320.

## Tyrosine biosynthesis, chorismate => HPP => tyrosine (module M00025, partly present)
1) Chorismate <=> Prephenate. Reaction R01715 (CGC55_05220), as in step 1 of module M00024.
2) Prephenate <=> 3-(4-Hydroxyphenyl)pyruvate. Prephenate + NAD+ <=> 3-(4-Hydroxyphenyl)pyruvate + CO2 + NADH + H+ (R01728, EC 1.3.1.12). Catalysed by prephenate dehydrogenase: CGC55_11735.
3) 3-(4-Hydroxyphenyl)pyruvate <=> L-Tyrosine. L-Tyrosine + 2-Oxoglutarate <=> 3-(4-Hydroxyphenyl)pyruvate + L-Glutamate (R00734, EC 2.6.1.1). Catalysed by aspartate aminotransferase: CGC55_01430, CGC55_13320.

## Methionine degradation (module M00035, partly present)
1) L-Methionine <=> S-Adenosyl-L-methionine. Reaction R00177 (CGC55_04220), as in step 1 of module M00609.
2) S-Adenosyl-L-methionine <=> S-Adenosyl-L-homocysteine. S-Adenosyl-L-methionine + DNA cytosine <=> S-Adenosyl-L-homocysteine + 5-Methylcytosine in DNA (R04858, EC 2.1.1.37). Catalysed by DNA (cytosine-5)-methyltransferase 1: CGC55_02965.
3) S-Adenosyl-L-homocysteine <=> L-Homocysteine. Reaction R00192.
4) L-Serine + L-Homocysteine <=> L-Cystathionine. L-Serine + L-Homocysteine <=> L-Cystathionine + H2O (R01290, EC 4.2.1.22). Catalysed by cystathionine beta-synthase: CGC55_02905.

## Glycogen biosynthesis, glucose-1P => glycogen/starch (module M00854, partly present)
1) D-Glucose 1-phosphate <=> UDP-glucose. Reaction R00289.
2) UDP-glucose <=> Amylose. UDP-glucose + Amylose <=> UDP + Amylose (R00292, EC 2.4.1.11). Catalysed by glycogen synthase: CGC55_08080; glycogen phosphorylase/synthase: CGC55_12015.
3) From the substrate of step 1: D-Glucose 1-phosphate <=> ADP-glucose. Reaction R00948.
4) ADP-glucose <=> Amylose. ADP-glucose + Amylose <=> ADP + Amylose (R02421, EC 2.4.1.21). Catalysed by starch synthase: CGC55_04575.
5) Amylose <=> Starch (R02110, EC 2.4.1.18). Catalysed by 1,4-alpha-glucan branching enzyme: CGC55_08105.

## Serine biosynthesis, glycerate-3P => serine (module M00020, partly present)
1) 3-Phospho-D-glycerate <=> 3-Phosphonooxypyruvate. 3-Phospho-D-glycerate + NAD+ <=> 3-Phosphonooxypyruvate + NADH + H+ (R01513, EC 1.1.1.95). Catalysed by D-3-phosphoglycerate dehydrogenase / 2-oxoglutarate reductase: CGC55_00480, CGC55_03365.
2) 3-Phosphonooxypyruvate <=> O-Phospho-L-serine. O-Phospho-L-serine + 2-Oxoglutarate <=> 3-Phosphonooxypyruvate + L-Glutamate (R04173, EC 2.6.1.52). Catalysed by phosphoserine aminotransferase: CGC55_04410.
3) O-Phospho-L-serine <=> L-Serine. Reaction R00582.

## Polyamine biosynthesis, arginine => agmatine => putrescine => spermidine (module M00133, partly present)
1) L-Arginine <=> Agmatine. L-Arginine <=> Agmatine + CO2 (R00566, EC 4.1.1.19). Catalysed by arginine decarboxylase: CGC55_01835.
2) Agmatine <=> Putrescine. Agmatine + H2O <=> Putrescine + Urea (R01157, EC 3.5.3.11). Catalysed by agmatinase: speB (CGC55_01445).
3) New starting compound: S-Adenosyl-L-methionine <=> S-Adenosylmethioninamine. Reaction R00178.
4) S-Adenosylmethioninamine + Putrescine <=> Spermidine. Reaction R01920.

## Glycogen degradation, glycogen => glucose-6P (module M00855, partly present)
1) Starch <=> D-Glucose 1-phosphate. Starch + Orthophosphate <=> Amylose + D-Glucose 1-phosphate (R02111, EC 2.4.1.1). Catalysed by glycogen phosphorylase/synthase: CGC55_12015.
2) D-Glucose 1-phosphate <=> D-Glucose 6-phosphate (R08639, EC 5.4.2.2). Catalysed by phosphoglucomutase: CGC55_13505.

## Guanine ribonucleotide degradation, GMP => Urate (module M00959, partly present)
1) GMP <=> Guanosine. GMP + H2O <=> Guanosine + Orthophosphate (R01227, EC 3.1.3.5). Catalysed by 5'-nucleotidase: CGC55_02205; 5'/3'-nucleotidase: CGC55_03850.
2) Guanosine <=> Guanine. Guanosine + Orthophosphate <=> Guanine + alpha-D-Ribose 1-phosphate (R02147, EC 2.4.2.1). Catalysed by purine-nucleoside phosphorylase: CGC55_14105.
3) Guanine <=> Xanthine. Reaction R01676.
4) Xanthine <=> Urate. Reaction R02103 or R02107.

## UDP-GalNAcA biosynthesis, UDP-GlcNAc => UDP-GalNAcA (module M01036, partly present)
1) UDP-N-acetyl-alpha-D-glucosamine <=> UDP-N-acetyl-2-amino-2-deoxy-D-glucuronate. UDP-N-acetyl-alpha-D-glucosamine + 2 NAD+ + H2O <=> UDP-N-acetyl-2-amino-2-deoxy-D-glucuronate + 2 NADH + 2 H+ (R00421, EC 1.1.1.136). Catalysed by UDP-N-acetyl-D-glucosamine/UDP-N-acetyl-D-galactosamine dehydrogenase: CGC55_10725.
2) UDP-N-acetyl-2-amino-2-deoxy-D-glucuronate <=> UDP-N-acetyl-D-galactosaminuronic acid. Reaction R08706.
3) From the substrate of step 1: UDP-N-acetyl-alpha-D-glucosamine <=> UDP-N-acetyl-D-galactosamine. Reaction R00418.
4) UDP-N-acetyl-D-galactosamine <=> UDP-N-acetyl-D-galactosaminuronic acid. UDP-N-acetyl-D-galactosamine + 2 NAD+ + H2O <=> UDP-N-acetyl-D-galactosaminuronic acid + 2 NADH + 2 H+ (R06894, EC 1.1.1.-). Catalysed by UDP-N-acetyl-D-glucosamine/UDP-N-acetyl-D-galactosamine dehydrogenase: CGC55_10725.

## Further reactions
(R)-Methylmalonyl-CoA <=> Succinyl-CoA (R00833, EC 5.4.99.2). Catalysed by methylmalonyl-CoA mutase: CGC55_03715.
2-Oxoglutarate <=> L-Glutamate. L-Glutamate + NADP+ + H2O <=> 2-Oxoglutarate + Ammonia + NADPH + H+ (R00248, EC 1.4.1.4). Catalysed by glutamate dehydrogenase (NADP+): CGC55_06440.
D-Erythrose 4-phosphate + Glycerone phosphate <=> Sedoheptulose 1,7-bisphosphate. Sedoheptulose 1,7-bisphosphate <=> Glycerone phosphate + D-Erythrose 4-phosphate (R01829, EC 4.1.2.13). Catalysed by fructose-bisphosphate aldolase, class I: CGC55_08185; fructose-bisphosphate aldolase, class II: CGC55_01775.
5'-Methylthioadenosine <=> 5-Methylthio-D-ribose. 5'-Methylthioadenosine + H2O <=> Adenine + 5-Methylthio-D-ribose (R01401, EC 3.2.2.9). Catalysed by adenosylhomocysteine nucleosidase: CGC55_02620.
Uroporphyrinogen III <=> Precorrin 2. 2 S-Adenosyl-L-methionine + Uroporphyrinogen III <=> 2 S-Adenosyl-L-homocysteine + Precorrin 2 (R03194, EC 2.1.1.107). Catalysed by uroporphyrin-III C-methyltransferase: CGC55_13080.
(R)-Mevalonate <=> (R)-5-Phosphomevalonate. ATP + (R)-Mevalonate <=> ADP + (R)-5-Phosphomevalonate (R02245, EC 2.7.1.36). Catalysed by mevalonate kinase: CGC55_08525.
Isopentenyl diphosphate <=> Dimethylallyl diphosphate (R01123, EC 5.3.3.2). Catalysed by isopentenyl-diphosphate Delta-isomerase: CGC55_01370.
(S)-3-Methyl-2-oxopentanoic acid <=> L-Isoleucine. L-Isoleucine + 2-Oxoglutarate <=> (S)-3-Methyl-2-oxopentanoic acid + L-Glutamate (R02199, EC 2.6.1.42). Catalysed by branched-chain amino acid aminotransferase: CGC55_04745, CGC55_11245.
Hydroxypyruvate <=> D-Glycerate. D-Glycerate + NAD+ <=> Hydroxypyruvate + NADH + H+ (R01388, EC 1.1.1.29). Catalysed by glycerate dehydrogenase: CGC55_04415.
Glycine <=> Ammonia. Glycine + Tetrahydrofolate + NAD+ <=> 5,10-Methylenetetrahydrofolate + Ammonia + CO2 + NADH + H+ (R01221, EC 1.4.1.27). Catalysed by dihydrolipoyl dehydrogenase: lpdA; glycine cleavage system H protein: gcvH (CGC55_04660).
Uridine <=> alpha-D-Ribose 1-phosphate. Uridine + Orthophosphate <=> Uracil + alpha-D-Ribose 1-phosphate (R01876, EC 2.4.2.3). Catalysed by uridine phosphorylase: CGC55_02920.
Thiamin monophosphate <=> Thiamin diphosphate. ATP + Thiamin monophosphate <=> ADP + Thiamin diphosphate (R00617, EC 2.7.4.16). Catalysed by thiamine-monophosphate kinase: thiL (CGC55_12195).
2-Methoxy-6-all-trans-polyprenyl-1,4-benzoquinol <=> 5-Methoxy-2-methyl-3-(all-trans-polyprenyl)benzene-1,4-diol. S-Adenosyl-L-methionine + 2-Methoxy-6-all-trans-polyprenyl-1,4-benzoquinol <=> S-Adenosyl-L-homocysteine + 5-Methoxy-2-methyl-3-(all-trans-polyprenyl)benzene-1,4-diol (R09737, EC 2.1.1.201). Catalysed by demethylmenaquinone methyltransferase / 2-methoxy-6-polyprenyl-1,4-benzoquinol methylase: CGC55_03380.
UDP-glucose <=> UDP-glucuronate. UDP-glucose + H2O + 2 NAD+ <=> UDP-glucuronate + 2 NADH + 2 H+ (R00286, EC 1.1.1.22). Catalysed by UDPglucose 6-dehydrogenase: CGC55_10375.
Phenylacetic acid <=> Phenylacetyl-CoA. ATP + Phenylacetic acid + CoA <=> AMP + Diphosphate + Phenylacetyl-CoA (R02539, EC 6.2.1.30). Catalysed by phenylacetate-CoA ligase: CGC55_04455.
Coproporphyrin III <=> Fe-coproporphyrin III. Fe-coproporphyrin III + 2 H+ <=> Coproporphyrin III + Fe2+ (R11329, EC 4.99.1.9). Catalysed by protoporphyrin/coproporphyrin ferrochelatase: CGC55_11570.
Nicotinate D-ribonucleotide <=> Deamino-NAD+. ATP + Nicotinate D-ribonucleotide <=> Diphosphate + Deamino-NAD+ (R03005, EC 2.7.7.18). Catalysed by nicotinate-nucleotide adenylyltransferase: CGC55_00060.
Deamino-NAD+ <=> NAD+. ATP + Deamino-NAD+ + Ammonia <=> AMP + Diphosphate + NAD+ (R00189, EC 6.3.1.5). Catalysed by NAD+ synthase: nadE (CGC55_08015).
Glycine <=> Iminoglycine. Glycine + Oxygen <=> Iminoglycine + Hydrogen peroxide (R07463, EC 1.4.3.19). Catalysed by glycine oxidase: CGC55_07100.
(Z)-But-2-ene-1,2,3-tricarboxylate <=> (2S,3R)-3-Hydroxybutane-1,2,3-tricarboxylate. (2S,3R)-3-Hydroxybutane-1,2,3-tricarboxylate <=> (Z)-But-2-ene-1,2,3-tricarboxylate + H2O (R04425, EC 4.2.1.99). Catalysed by aconitate hydratase A / 2-methylisocitrate dehydratase: CGC55_10780.
L-Leucine <=> 4-Methyl-2-oxopentanoate. L-Leucine + 2-Oxoglutarate <=> 4-Methyl-2-oxopentanoate + L-Glutamate (R01090, EC 2.6.1.42). Catalysed by branched-chain amino acid aminotransferase: CGC55_04745, CGC55_11245.
3-Methylcrotonyl-CoA <=> 3-Methylglutaconyl-CoA. ATP + 3-Methylcrotonyl-CoA + HCO3- <=> ADP + Orthophosphate + 3-Methylglutaconyl-CoA (R04138, EC 6.4.1.4). Catalysed by 3-methylcrotonyl-CoA carboxylase beta subunit: CGC55_04985.
D-Glyceraldehyde 3-phosphate + Pyruvate <=> 1-Deoxy-D-xylulose 5-phosphate. Pyruvate + D-Glyceraldehyde 3-phosphate <=> 1-Deoxy-D-xylulose 5-phosphate + CO2 (R05636, EC 2.2.1.7). Catalysed by 1-deoxy-D-xylulose-5-phosphate synthase: CGC55_11380.
Oxaloacetate <=> L-Aspartate. L-Aspartate + 2-Oxoglutarate <=> Oxaloacetate + L-Glutamate (R00355, EC 2.6.1.1). Catalysed by aspartate aminotransferase: CGC55_01430, CGC55_13320.
Coenzyme M 7-mercaptoheptanoylthreonine-phosphate heterodisulfide <=> Coenzyme B + Coenzyme M. Coenzyme M 7-mercaptoheptanoylthreonine-phosphate heterodisulfide + Dihydromethanophenazine <=> Coenzyme B + Coenzyme M + Methanophenazine (R04540, EC 1.8.98.1). Catalysed by heterodisulfide reductase subunit D: CGC55_07790.
N-Acetyl-L-glutamate 5-semialdehyde <=> N-Acetylornithine. N-Acetylornithine + 2-Oxoglutarate <=> N-Acetyl-L-glutamate 5-semialdehyde + L-Glutamate (R02283, EC 2.6.1.11). Catalysed by acetylornithine/N-succinyldiaminopimelate aminotransferase: CGC55_05860.
Indoleglycerol phosphate <=> Indole. Indoleglycerol phosphate <=> Indole + D-Glyceraldehyde 3-phosphate (R02340, EC 4.2.1.20). Catalysed by tryptophan synthase alpha chain: CGC55_12305; tryptophan synthase beta chain: trpB.
Nitrite <=> Nitric oxide. Nitric oxide + H2O + Ferricytochrome c <=> Nitrite + Ferrocytochrome c + H+ (R00783, EC 1.7.2.1). Catalysed by nitrite reductase (NO-forming): nirK (CGC55_00410).
Nitrite <=> Nitric oxide. Nitric oxide + H2O + Oxidized azurin <=> Nitrite + Reduced azurin + H+ (R00785, EC 1.7.2.1). Catalysed by nitrite reductase (NO-forming): nirK.
Nitric oxide <=> Nitrous oxide. 2 Nitric oxide + 2 Ferrocytochrome c + 2 H+ <=> Nitrous oxide + 2 Ferricytochrome c + H2O (R00294, EC 1.7.2.5). Catalysed by nitric oxide reductase subunit B: CGC55_02665.
5,10-Methylenetetrahydrofolate <=> 5-Methyltetrahydrofolate. 5-Methyltetrahydrofolate + NAD+ <=> 5,10-Methylenetetrahydrofolate + NADH + H+ (R07168, EC 1.5.1.54). Catalysed by methylenetetrahydrofolate reductase (NADH): metF (CGC55_11810).
2-Oxo-3-hydroxy-4-phosphobutanoate <=> O-Phospho-4-hydroxy-L-threonine. O-Phospho-4-hydroxy-L-threonine + 2-Oxoglutarate <=> 2-Oxo-3-hydroxy-4-phosphobutanoate + L-Glutamate (R05085, EC 2.6.1.52). Catalysed by phosphoserine aminotransferase: CGC55_04410.
3-Amino-2-oxopropyl phosphate <=> Pyridoxine phosphate. 3-Amino-2-oxopropyl phosphate + 1-Deoxy-D-xylulose 5-phosphate <=> Pyridoxine phosphate + Orthophosphate + 2 H2O (R05838, EC 2.6.99.2). Catalysed by pyridoxine 5-phosphate synthase: CGC55_08920.
Pyridoxine phosphate <=> Pyridoxal phosphate. Pyridoxine phosphate + Oxygen <=> Hydrogen peroxide + Pyridoxal phosphate (R00278, EC 1.4.3.5). Catalysed by pyridoxamine 5'-phosphate oxidase: pdxH (CGC55_06170).
(R)-5-Diphosphomevalonate <=> Isopentenyl diphosphate. ATP + (R)-5-Diphosphomevalonate <=> ADP + Orthophosphate + Isopentenyl diphosphate + CO2 (R01121, EC 4.1.1.33). Catalysed by diphosphomevalonate decarboxylase: CGC55_07735.
D-Glyceraldehyde 3-phosphate <=> 3-Phospho-D-glycerate. D-Glyceraldehyde 3-phosphate + NADP+ + H2O <=> 3-Phospho-D-glycerate + NADPH + H+ (R01058, EC 1.2.1.9). Catalysed by glyceraldehyde-3-phosphate dehydrogenase (NADP+): CGC55_11550.
IMP <=> Inosine. IMP + H2O <=> Inosine + Orthophosphate (R01126, EC 3.1.3.5). Catalysed by 5'-nucleotidase: CGC55_02205; 5'/3'-nucleotidase: CGC55_03850.
AMP <=> Adenosine. AMP + H2O <=> Adenosine + Orthophosphate (R00183, EC 3.1.3.5). Catalysed by 5'-nucleotidase: CGC55_02205; 5'/3'-nucleotidase: CGC55_03850.
Inosine <=> Hypoxanthine. Inosine + Orthophosphate <=> Hypoxanthine + alpha-D-Ribose 1-phosphate (R01863, EC 2.4.2.1). Catalysed by purine-nucleoside phosphorylase: CGC55_14105.
Thiamin monophosphate <=> Thiamine. Thiamin monophosphate + H2O <=> Thiamine + Orthophosphate (R02135, EC 3.1.3.1, 3.1.3.100). Catalysed by alkaline phosphatase: CGC55_12190; ribosome biogenesis GTPase / thiamine phosphate phosphatase: rsgA (CGC55_09045).
L-Histidine <=> Urocanate. L-Histidine <=> Urocanate + Ammonia (R01168, EC 4.3.1.3). Catalysed by histidine ammonia-lyase: CGC55_07425, CGC55_10020.
5-Hydroxyisourate <=> 5-Hydroxy-2-oxo-4-ureido-2,5-dihydro-1H-imidazole-5-carboxylate. 5-Hydroxyisourate + H2O <=> 5-Hydroxy-2-oxo-4-ureido-2,5-dihydro-1H-imidazole-5-carboxylate (R06601, EC 3.5.2.17). Catalysed by 5-hydroxyisourate hydrolase: uraH (CGC55_05335).
L-Threonine <=> 2-Oxobutanoate. L-Threonine <=> 2-Oxobutanoate + Ammonia (R00996, EC 4.3.1.19). Catalysed by threonine dehydratase: CGC55_08295.
(Gal)1 (GlcNAc)2 (S)1 <=> (Gal)1 (GlcNAc)1 (S)1. G13074 + H2O <=> G01391 + N-Acetyl-D-glucosamine (R07809, EC 3.2.1.52). Catalysed by hexosaminidase: CGC55_02150, CGC55_04020, CGC55_04850, CGC55_10695.
(Gal)1 (GlcNAc)2 (S)2 <=> (Gal)1 (GlcNAc)1 (S)1. G13073 + H2O <=> G01391 + N-Acetyl-D-glucosamine 6-sulfate (R07810, EC 3.2.1.52). Catalysed by hexosaminidase: CGC55_02150, CGC55_04020, CGC55_04850, CGC55_10695.
7,8-Dihydroneopterin 3'-triphosphate <=> 6-Pyruvoyltetrahydropterin. 7,8-Dihydroneopterin 3'-triphosphate <=> 6-Pyruvoyltetrahydropterin + Triphosphate (R04286, EC 4.2.3.12). Catalysed by 6-pyruvoyltetrahydropterin/6-carboxytetrahydropterin synthase: CGC55_06680.
Ammonia <=> L-Glutamine. ATP + L-Glutamate + Ammonia <=> ADP + Orthophosphate + L-Glutamine (R00253, EC 6.3.1.2). Catalysed by glutamine synthetase: CGC55_07215.
(2R)-3-Sulfolactate <=> 3-Sulfopyruvate. (2R)-3-Sulfolactate + NAD+ <=> 3-Sulfopyruvate + NADH + H+ (R07136, EC 1.1.1.37). Catalysed by malate dehydrogenase: CGC55_03655.
3-Dehydrosphinganine <=> Sphinganine. Sphinganine + NADP+ <=> 3-Dehydrosphinganine + NADPH + H+ (R02978, EC 1.1.1.102). Catalysed by 3-dehydrosphinganine reductase: CGC55_07860.
GTP <=> (8S)-3',8-Cyclo-7,8-dihydroguanosine 5'-triphosphate. GTP + S-Adenosyl-L-methionine + Reduced acceptor <=> (8S)-3',8-Cyclo-7,8-dihydroguanosine 5'-triphosphate + 5'-Deoxyadenosine + L-Methionine + Acceptor (R09394, EC 4.1.99.22). Catalysed by GTP 3',8-cyclase: moaA (CGC55_13100).
Precursor Z <=> Molybdopterin. Precursor Z + 2 Thiocarboxy-[sulfur-carrier protein] <=> Molybdopterin + 2 Sulfur-carrier protein (R09395, EC 2.8.1.12). Catalysed by molybdopterin synthase catalytic subunit: CGC55_13035.
Adenylated molybdopterin <=> Molybdoenzyme molybdenum cofactor. Adenylated molybdopterin + Molybdate <=> Molybdoenzyme molybdenum cofactor + AMP + H2O (R09735, EC 2.10.1.1). Catalysed by molybdopterin molybdotransferase: CGC55_13005.
L-Serine <=> Pyruvate. L-Serine <=> Pyruvate + Ammonia (R00220, EC 4.3.1.17, 4.3.1.19). Catalysed by L-serine dehydratase: CGC55_12765; threonine dehydratase: CGC55_08295.
8-Amino-7-(carboxyamino)nonanoate <=> Dethiobiotin. 8-Amino-7-(carboxyamino)nonanoate + ATP <=> Dethiobiotin + ADP + Orthophosphate (R12934, EC 6.3.3.3). Catalysed by dethiobiotin synthetase: bioD.
UDP-2-acetamido-2-deoxy-alpha-D-ribo-hex-3-uluronate <=> UDP-2-acetamido-3-amino-2,3-dideoxy-alpha-D-glucuronate. UDP-2-acetamido-2-deoxy-alpha-D-ribo-hex-3-uluronate + L-Glutamate <=> UDP-2-acetamido-3-amino-2,3-dideoxy-alpha-D-glucuronate + 2-Oxoglutarate (R10141, EC 2.6.1.98). Catalysed by UDP-2-acetamido-2-deoxy-ribo-hexuluronate aminotransferase: CGC55_06735.
Decaprenol phosphate + UDP-N-acetyl-D-glucosamine <=> GlcNAc-pyrophosphoryldecaprenol. UDP-N-acetyl-D-glucosamine + Decaprenol phosphate <=> UMP + GlcNAc-pyrophosphoryldecaprenol (R12075, EC 2.7.8.35). Catalysed by UDP-GlcNAc:undecaprenyl-phosphate/decaprenyl-phosphate GlcNAc-1-phosphate transferase: CGC55_12180.
(S)-Malate <=> Pyruvate + CO2. (S)-Malate + NADP+ <=> Pyruvate + CO2 + NADPH + H+ (R00216, EC 1.1.1.40). Catalysed by malate dehydrogenase (oxaloacetate-decarboxylating)(NADP+): CGC55_06885.
Sulfate <=> Adenylyl sulfate. ATP + Sulfate <=> Diphosphate + Adenylyl sulfate (R00529, EC 2.7.7.4). Catalysed by sulfate adenylyltransferase subunit 1: CGC55_12805; sulfate adenylyltransferase subunit 2: CGC55_06415.
3'-Phosphoadenylyl sulfate <=> Sulfite. Thioredoxin + 3'-Phosphoadenylyl sulfate <=> Thioredoxin disulfide + Sulfite + Adenosine 3',5'-bisphosphate (R02021, EC 1.8.4.8). Catalysed by phosphoadenosine phosphosulfate reductase: CGC55_09945.
Sulfite <=> Hydrogen sulfide. Hydrogen sulfide + 3 NADP+ + 3 H2O <=> Sulfite + 3 NADPH + 3 H+ (R00858, EC 1.8.1.2). Catalysed by sulfite reductase (NADPH) flavoprotein alpha-component: CGC55_08670.
Dihydrolipoylprotein <=> Lipoylprotein. Dihydrolipoylprotein + NAD+ <=> Lipoylprotein + NADH + H+ (R03815, EC 1.8.1.4). Catalysed by dihydrolipoyl dehydrogenase: lpdA.
1-Acyl-sn-glycerol 3-phosphate <=> Phosphatidate. Phosphatidate + CoA <=> 1-Acyl-sn-glycerol 3-phosphate + Acyl-CoA (R02241, EC 2.3.1.51). Catalysed by 1-acyl-sn-glycerol-3-phosphate acyltransferase: CGC55_12220.
L-Ornithine <=> L-Glutamate 5-semialdehyde. L-Ornithine + 2-Oxoglutarate <=> L-Glutamate 5-semialdehyde + L-Glutamate (R00667, EC 2.6.1.13). Catalysed by ornithine--oxo-acid transaminase: rocD (CGC55_12815).
alpha-D-Glucose 6-phosphate <=> D-Glucose 1-phosphate. D-Glucose 1-phosphate <=> alpha-D-Glucose 6-phosphate (R00959, EC 5.4.2.2). Catalysed by phosphoglucomutase: CGC55_13505.
L-Arogenate <=> L-Phenylalanine. L-Arogenate <=> L-Phenylalanine + H2O + CO2 (R00691, EC 4.2.1.51). Catalysed by prephenate dehydratase: CGC55_07105.
Nitrite <=> Ammonia. Ammonia + 2 H2O + 6 Ferricytochrome c <=> Nitrite + 6 Ferrocytochrome c + 6 H+ (R05712, EC 1.7.2.2). Catalysed by nitrite reductase (cytochrome c-552): CGC55_08600; cytochrome c nitrite reductase small subunit: nrfH (CGC55_08595).
Hexadecanoic acid <=> Palmitoyl-CoA. ATP + Hexadecanoic acid + CoA <=> AMP + Palmitoyl-CoA + Diphosphate (R01280, EC 6.2.1.3). Catalysed by long-chain-fatty-acid---CoA ligase: CGC55_04320, CGC55_12745.
D-Ribose 5-phosphate <=> 5-Phospho-alpha-D-ribose 1-diphosphate. ATP + D-Ribose 5-phosphate <=> AMP + 5-Phospho-alpha-D-ribose 1-diphosphate (R01049, EC 2.7.6.1). Catalysed by ribose-phosphate pyrophosphokinase: CGC55_03685.
2-Oxoadipate <=> Glutaryl-CoA. 2-Oxoadipate + CoA + NAD+ <=> Glutaryl-CoA + CO2 + NADH + H+ (R01933, EC 1.2.1.-). Catalysed by dihydrolipoyl dehydrogenase: lpdA; 2-oxoglutarate dehydrogenase E2 component (dihydrolipoamide succinyltransferase): CGC55_12465, CGC55_12690.
Malonyl-[acyl-carrier protein] + Hexadecanoyl-[acp] <=> 3-Oxostearoyl-[acp]. Hexadecanoyl-[acp] + Malonyl-[acyl-carrier protein] <=> 3-Oxostearoyl-[acp] + Acyl-carrier protein + CO2 (R07762, EC 2.3.1.179, 2.3.1.41). Catalysed by 3-oxoacyl-[acyl-carrier-protein] synthase I: CGC55_07040, CGC55_08750; 3-oxoacyl-[acyl-carrier-protein] synthase II: CGC55_08370, CGC55_11980, fabF.
3-Oxostearoyl-[acp] <=> (3R)-3-Hydroxyoctadecanoyl-[acyl-carrier protein]. 3-Oxostearoyl-[acp] + NADPH + H+ <=> (3R)-3-Hydroxyoctadecanoyl-[acyl-carrier protein] + NADP+ (R07763, EC 1.1.1.100). Catalysed by 3-oxoacyl-[acyl-carrier protein] reductase: fabG, CGC55_07420.
(3R)-3-Hydroxyoctadecanoyl-[acyl-carrier protein] <=> (2E)-Octadecenoyl-[acp]. (3R)-3-Hydroxyoctadecanoyl-[acyl-carrier protein] <=> (2E)-Octadecenoyl-[acp] + H2O (R07764, EC 2.3.1.-, 4.2.1.-). Catalysed by 3-hydroxyacyl-[acyl-carrier-protein] dehydratase: CGC55_03910, CGC55_09175, CGC55_09180.
(2E)-Octadecenoyl-[acp] <=> Octadecanoyl-[acyl-carrier protein]. (2E)-Octadecenoyl-[acp] + NADH + H+ <=> Octadecanoyl-[acyl-carrier protein] + NAD+ (R07765, EC 1.3.1.9). Catalysed by enoyl-[acyl-carrier protein] reductase I: CGC55_12820; enoyl-[acyl-carrier protein] reductase II: CGC55_00550.
Acyl-carrier protein <=> Pantetheine 4'-phosphate. Acyl-carrier protein + H2O <=> Pantetheine 4'-phosphate + Apo-[acyl-carrier protein] (R01623, EC 3.1.4.14). Catalysed by acyl carrier protein phosphodiesterase: CGC55_02050.
Propanoyl-CoA <=> Propanoyl phosphate. Propanoyl-CoA + Orthophosphate <=> Propanoyl phosphate + CoA (R00921, EC 2.3.1.8). Catalysed by phosphate acetyltransferase: CGC55_01645.
Fumarate <=> L-Aspartate. L-Aspartate <=> Fumarate + Ammonia (R00490, EC 4.3.1.1). Catalysed by aspartate ammonia-lyase: aspA (CGC55_08425).
L-Glutamate <=> L-Glutamine. L-Glutamine + H2O <=> L-Glutamate + Ammonia (R00256, EC 3.5.1.2, 6.3.5.5). Catalysed by glutaminase: CGC55_07590; carbamoyl-phosphate synthase large subunit: CGC55_13615; carbamoyl-phosphate synthase small subunit: CGC55_12580.
L-Glutamate <=> D-Glutamate (R00260, EC 5.1.1.3). Catalysed by glutamate racemase: murI (CGC55_04160).
L-Glutamate <=> (S)-1-Pyrroline-5-carboxylate. (S)-1-Pyrroline-5-carboxylate + NAD+ + 2 H2O <=> L-Glutamate + NADH + H+ (R00707, EC 1.2.1.88). Catalysed by 1-pyrroline-5-carboxylate dehydrogenase: pruA.
(4R)-4-Hydroxy-2-oxoglutarate <=> L-erythro-4-Hydroxyglutamate. L-erythro-4-Hydroxyglutamate + 2-Oxoglutarate <=> (4R)-4-Hydroxy-2-oxoglutarate + L-Glutamate (R05052, EC 2.6.1.1). Catalysed by aspartate aminotransferase: CGC55_01430, CGC55_13320.
L-erythro-4-Hydroxyglutamate <=> L-1-Pyrroline-3-hydroxy-5-carboxylate. L-1-Pyrroline-3-hydroxy-5-carboxylate + NAD+ + 2 H2O <=> L-erythro-4-Hydroxyglutamate + NADH + H+ (R04444, EC 1.2.1.88). Catalysed by 1-pyrroline-5-carboxylate dehydrogenase: pruA.
L-erythro-4-Hydroxyglutamate <=> L-1-Pyrroline-3-hydroxy-5-carboxylate. L-1-Pyrroline-3-hydroxy-5-carboxylate + NADP+ + 2 H2O <=> L-erythro-4-Hydroxyglutamate + NADPH + H+ (R04445, EC 1.2.1.88). Catalysed by 1-pyrroline-5-carboxylate dehydrogenase: pruA.
L-erythro-4-Hydroxyglutamate <=> L-4-Hydroxyglutamate semialdehyde. L-erythro-4-Hydroxyglutamate + NADH + H+ <=> L-4-Hydroxyglutamate semialdehyde + NAD+ + H2O (R05051, EC 1.2.1.88). Catalysed by 1-pyrroline-5-carboxylate dehydrogenase: pruA.
Glycine <=> L-2-Amino-3-oxobutanoic acid. Acetyl-CoA + Glycine <=> CoA + L-2-Amino-3-oxobutanoic acid (R00371, EC 2.3.1.29). Catalysed by glycine C-acetyltransferase: CGC55_02900.
Glycine <=> L-Threonine. L-Threonine <=> Glycine + Acetaldehyde (R00751, EC 4.1.2.48). Catalysed by threonine aldolase: CGC55_10205.
Pyruvate <=> (S)-Lactate. (S)-Lactate + 2 Ferricytochrome c <=> Pyruvate + 2 Ferrocytochrome c + 2 H+ (R00196, EC 1.1.2.3). Catalysed by L-lactate dehydrogenase (cytochrome): lldD (CGC55_00380).
alpha-D-Ribose 1,2-cyclic phosphate 5-phosphate <=> D-Ribose 1,5-bisphosphate. alpha-D-Ribose 1,2-cyclic phosphate 5-phosphate + H2O <=> D-Ribose 1,5-bisphosphate (R10205, EC 3.1.4.55). Catalysed by phosphoribosyl 1,2-cyclic phosphate phosphodiesterase: CGC55_12605.
Pyruvate <=> Acetyl-CoA. Pyruvate + CoA + NAD+ <=> Acetyl-CoA + CO2 + NADH + H+ (R00209, EC 1.2.1.104). Catalysed by pyruvate dehydrogenase E1 component subunit alpha: pdhA (CGC55_02145); pyruvate dehydrogenase E1 component subunit beta: CGC55_06730; dihydrolipoyl dehydrogenase: lpdA; pyruvate dehydrogenase E2 component (dihydrolipoyllysine-residue acetyltransferase): CGC55_02140.
Pyruvate <=> (R)-Lactate. (R)-Lactate + NAD+ <=> Pyruvate + NADH + H+ (R00704, EC 1.1.1.28). Catalysed by D-lactate dehydrogenase (quinone): CGC55_03990.
Pyruvate <=> L-Cysteine. L-Cysteine + H2O <=> Hydrogen sulfide + Pyruvate + Ammonia (R00782, EC 4.4.1.1, 4.4.1.13). Catalysed by cysteine-S-conjugate beta-lyase: CGC55_02875; cystathionine gamma-lyase / homocysteine desulfhydrase: CGC55_09095.
L-Cystine <=> Thiocysteine. L-Cystine + H2O <=> Pyruvate + Ammonia + Thiocysteine (R02408, EC 4.4.1.1, 4.4.1.13). Catalysed by cysteine-S-conjugate beta-lyase: CGC55_02875; cystathionine gamma-lyase / homocysteine desulfhydrase: CGC55_09095.
L-Cysteate <=> 3-Sulfopyruvate. L-Cysteate + 2-Oxoglutarate <=> 3-Sulfopyruvate + L-Glutamate (R02433, EC 2.6.1.1). Catalysed by aspartate aminotransferase: CGC55_01430, CGC55_13320.
D-Alanine <=> D-Alanyl-D-alanine. ATP + 2 D-Alanine <=> ADP + Orthophosphate + D-Alanyl-D-alanine (R01150, EC 6.3.2.4). Catalysed by D-alanine-D-alanine ligase: CGC55_04300.
Pyruvate <=> Acetate. Pyruvate + Ubiquinone + H2O <=> Acetate + Ubiquinol + CO2 (R03145, EC 1.2.5.1). Catalysed by pyruvate dehydrogenase (quinone): CGC55_10785.
3-Sulfinylpyruvate <=> 3-Sulfino-L-alanine. 3-Sulfino-L-alanine + 2-Oxoglutarate <=> 3-Sulfinylpyruvate + L-Glutamate (R02619, EC 2.6.1.1). Catalysed by aspartate aminotransferase: CGC55_01430, CGC55_13320.
L-Cysteine + [Enzyme]-cysteine <=> [Enzyme]-S-sulfanylcysteine. [Enzyme]-cysteine + L-Cysteine <=> [Enzyme]-S-sulfanylcysteine + L-Alanine (R07460, EC 2.8.1.7). Catalysed by cysteine desulfurase: CGC55_01330.
Pyruvate <=> (R)-Lactate. (R)-Lactate + Quinone <=> Pyruvate + Hydroquinone (R11591, EC 1.1.5.12). Catalysed by D-lactate dehydrogenase (quinone): CGC55_03990.
Mercaptopyruvate <=> L-Cysteine. L-Cysteine + 2-Oxoglutarate <=> Mercaptopyruvate + Glutamate (R00896, EC 2.6.1.1). Catalysed by aspartate aminotransferase: CGC55_01430, CGC55_13320.
Phosphoenolpyruvate <=> Pyruvate. Nucleoside triphosphate + Pyruvate <=> NDP + Phosphoenolpyruvate (R02320, EC 2.7.1.40). Catalysed by pyruvate kinase: pyk.
Glycine <=> N,N-Dimethylglycine. 2 S-Adenosyl-L-methionine + Glycine <=> 2 S-Adenosyl-L-homocysteine + N,N-Dimethylglycine (R10060, EC 2.1.1.156). Catalysed by glycine/sarcosine N-methyltransferase: CGC55_01155.
Glyoxylate <=> Glycolate. Glycolate + NAD+ <=> Glyoxylate + NADH + H+ (R00717, EC 1.1.1.29). Catalysed by glycerate dehydrogenase: CGC55_04415.
2-Oxoglutarate <=> Succinyl-CoA. 2-Oxoglutarate + CoA + NAD+ <=> Succinyl-CoA + CO2 + NADH + H+ (R08549, EC 1.2.1.105). Catalysed by 2-oxoglutarate dehydrogenase E1 component: CGC55_12450; dihydrolipoyl dehydrogenase: lpdA; 2-oxoglutarate dehydrogenase E2 component (dihydrolipoamide succinyltransferase): CGC55_12465, CGC55_12690.
D-Glutamate <=> D-Glutamine. D-Glutamine + H2O <=> D-Glutamate + Ammonia (R01579, EC 3.5.1.2). Catalysed by glutaminase: CGC55_07590.
(9Z,12Z,15Z)-Octadecatrienoic acid <=> Phosphatidylcholine. Phosphatidylcholine + H2O <=> 1-Acyl-sn-glycero-3-phosphocholine + (9Z,12Z,15Z)-Octadecatrienoic acid (R07859, EC 3.1.1.4). Catalysed by phospholipase A1/A2: CGC55_01970.
(9Z,12Z,15Z)-Octadecatrienoic acid <=> Phosphatidylcholine. Phosphatidylcholine + H2O <=> 2-Acyl-sn-glycero-3-phosphocholine + (9Z,12Z,15Z)-Octadecatrienoic acid (R07860, EC 3.1.1.32). Catalysed by phospholipase A1/A2: CGC55_01970.
Mandelonitrile <=> Prunasin. Prunasin + H2O <=> Mandelonitrile + D-Glucose (R02558, EC 3.2.1.21). Catalysed by beta-glucosidase: CGC55_08860, CGC55_12170.
Prunasin <=> Amygdalin. Prunasin + D-Glucose <=> Amygdalin + H2O (R02985, EC 3.2.1.21). Catalysed by beta-glucosidase: CGC55_08860, CGC55_12170.
Quercetin <=> Isoquercitrin. Isoquercitrin + H2O <=> Quercetin + beta-D-Glucose (R13065, EC 3.2.1.21). Catalysed by beta-glucosidase: CGC55_08860, CGC55_12170.
Itaconate <=> Itaconyl-CoA. ATP + Itaconate + CoA <=> ADP + Orthophosphate + Itaconyl-CoA (R02404, EC 6.2.1.5). Catalysed by succinyl-CoA synthetase alpha subunit: CGC55_01630; succinyl-CoA synthetase beta subunit: CGC55_12870.
GTP <=> Guanosine 3'-diphosphate 5'-triphosphate. ATP + GTP <=> AMP + Guanosine 3'-diphosphate 5'-triphosphate (R00429, EC 2.7.6.5). Catalysed by GTP diphosphokinase / guanosine-3',5'-bis(diphosphate) 3'-diphosphatase: CGC55_00525.
Guanosine 3'-diphosphate 5'-triphosphate <=> Guanosine 3',5'-bis(diphosphate). Guanosine 3'-diphosphate 5'-triphosphate + H2O <=> Guanosine 3',5'-bis(diphosphate) + Orthophosphate (R03409, EC 3.6.1.11, 3.6.1.40). Catalysed by exopolyphosphatase / guanosine-5'-triphosphate,3'-diphosphate pyrophosphatase: CGC55_01680.
Guanosine 3',5'-bis(diphosphate) <=> GDP. Guanosine 3',5'-bis(diphosphate) + H2O <=> GDP + Diphosphate (R00336, EC 3.1.7.2). Catalysed by GTP diphosphokinase / guanosine-3',5'-bis(diphosphate) 3'-diphosphatase: CGC55_00525.
GDP <=> GTP. GTP + Pyruvate <=> GDP + Phosphoenolpyruvate (R00430, EC 2.7.1.40). Catalysed by pyruvate kinase: pyk.
GTP <=> 3',5'-Cyclic GMP. GTP <=> 3',5'-Cyclic GMP + Diphosphate (R00434, EC 4.6.1.1). Catalysed by adenylate cyclase: CGC55_11780.
Xanthosine 5'-phosphate <=> Xanthosine. Xanthosine 5'-phosphate + H2O <=> Xanthosine + Orthophosphate (R02719, EC 3.1.3.5). Catalysed by 5'-nucleotidase: CGC55_02205; 5'/3'-nucleotidase: CGC55_03850.
Xanthosine <=> Xanthine. Xanthosine + Orthophosphate <=> Xanthine + alpha-D-Ribose 1-phosphate (R02297, EC 2.4.2.1). Catalysed by purine-nucleoside phosphorylase: CGC55_14105.
dGTP <=> dGMP. dGTP + H2O <=> dGMP + Diphosphate (R01855, EC 3.6.1.-). Catalysed by XTP/dITP diphosphohydrolase: CGC55_01320.
dGTP <=> Deoxyguanosine. dGTP + H2O <=> Deoxyguanosine + Triphosphate (R01856, EC 3.1.5.1). Catalysed by dGTPase: CGC55_04875.
Deoxyguanosine <=> dGMP. dGMP + H2O <=> Deoxyguanosine + Orthophosphate (R01968, EC 3.1.3.5). Catalysed by 5'-nucleotidase: CGC55_02205; 5'/3'-nucleotidase: CGC55_03850.
Deoxyguanosine <=> Guanine. Deoxyguanosine + Orthophosphate <=> Guanine + 2-Deoxy-D-ribose 1-phosphate (R01969, EC 2.4.2.1). Catalysed by purine-nucleoside phosphorylase: CGC55_14105.
GTP <=> dGTP. GTP + Formate <=> dGTP + CO2 + H2O (R11633, EC 1.1.98.6). Catalysed by ribonucleoside-triphosphate reductase (formate): nrdD (CGC55_06830).
Dihydrofolate <=> Folate. Dihydrofolate + NAD+ <=> Folate + NADH + H+ (R02235, EC 1.5.1.3). Catalysed by dihydrofolate reductase: CGC55_12055.
Folate <=> Tetrahydrofolate. Tetrahydrofolate + 2 NAD+ <=> Folate + 2 NADH + 2 H+ (R00937, EC 1.5.1.3). Catalysed by dihydrofolate reductase: CGC55_12055.
Folinic acid <=> 5,10-Methenyltetrahydrofolate. ATP + Folinic acid + H+ <=> ADP + Orthophosphate + 5,10-Methenyltetrahydrofolate (R02301, EC 6.3.3.2). Catalysed by 5-formyltetrahydrofolate cyclo-ligase: CGC55_13935.
Tetrahydrofolate <=> 10-Formyltetrahydrofolate. L-Methionyl-tRNA + 10-Formyltetrahydrofolate <=> Tetrahydrofolate + N-Formylmethionyl-tRNA (R03940, EC 2.1.2.9). Catalysed by methionyl-tRNA formyltransferase: CGC55_05675.
Tetrahydrofolate <=> 5,10-Methenyltetrahydrofolate. 5'-Phosphoribosylglycinamide + 5,10-Methenyltetrahydrofolate + H2O <=> 5'-Phosphoribosyl-N-formylglycinamide + Tetrahydrofolate (R04326, EC 2.1.2.2). Catalysed by phosphoribosylglycinamide formyltransferase 1: purN.
Folate <=> Tetrahydrofolate. Tetrahydrofolate + 2 NADP+ <=> Folate + 2 NADPH + 2 H+ (R00940, EC 1.5.1.3). Catalysed by dihydrofolate reductase: CGC55_12055.
Dihydrofolate <=> Folate. Dihydrofolate + NADP+ <=> Folate + NADPH + H+ (R02236, EC 1.5.1.3). Catalysed by dihydrofolate reductase: CGC55_12055.
Adenosine <=> Adenine. Adenosine + Orthophosphate <=> Adenine + alpha-D-Ribose 1-phosphate (R01561, EC 2.4.2.1). Catalysed by purine-nucleoside phosphorylase: CGC55_14105.
AMP <=> Adenine. AMP + Diphosphate <=> Adenine + 5-Phospho-alpha-D-ribose 1-diphosphate (R00190, EC 2.4.2.7). Catalysed by adenine phosphoribosyltransferase: CGC55_12985.
ATP <=> 3',5'-Cyclic AMP. ATP <=> 3',5'-Cyclic AMP + Diphosphate (R00089, EC 4.6.1.1). Catalysed by adenylate cyclase: CGC55_11780.
dATP <=> dADP. dATP + Pyruvate <=> dADP + Phosphoenolpyruvate (R01138, EC 2.7.1.40). Catalysed by pyruvate kinase: pyk.
dADP <=> dAMP. ATP + dAMP <=> ADP + dADP (R01547, EC 2.7.4.3). Catalysed by adenylate kinase: CGC55_08540.
dAMP <=> Deoxyadenosine. dAMP + H2O <=> Deoxyadenosine + Orthophosphate (R02088, EC 3.1.3.5). Catalysed by 5'-nucleotidase: CGC55_02205; 5'/3'-nucleotidase: CGC55_03850.
Deoxyadenosine <=> Adenine. Deoxyadenosine + Orthophosphate <=> Adenine + 2-Deoxy-D-ribose 1-phosphate (R02557, EC 2.4.2.1). Catalysed by purine-nucleoside phosphorylase: CGC55_14105.
dAMP <=> Deoxyadenosine. ATP + Deoxyadenosine <=> ADP + dAMP (R02089, EC 2.7.1.76). Catalysed by deoxyadenosine/deoxycytidine kinase: CGC55_13340.
ATP <=> dATP. ATP + Formate <=> dATP + CO2 + H2O (R11634, EC 1.1.98.6). Catalysed by ribonucleoside-triphosphate reductase (formate): nrdD.
